One subsystem of blankName (saracardoso/Metabolic_Models), a genome-scale metabolic model of Homo sapiens: 32 reactions and 31 genes.

1. MAR03986
   2 chitin-component + H2O -> chitobiose  (extracellular)
   Genes: CHIT1 or CHIA
   Evidence: PMID 17267599
   MetaNetX MNXR105461 Closed in the default model.

2. MAR03988, EC 3.2.1.52
   chitobiose + H2O -> 2 N-acetylglucosamine  (lysosome)
   Genes: HEXB or HEXD or HEXA
   Evidence: PMID 10481922, 2423070, 6219664, 758959
   KEGG R00022; MetaNetX MNXR100746, MNXR95628

3. MAR04124, EC 4.1.1.35
   H+ + UDP-glucuronate -> CO2 + UDP-xylose  (endoplasmic reticulum)
   Genes: UXS1
   Evidence: PMID 11877387
   KEGG R01384; MetaNetX MNXR105068

4. MAR04494, EC 2.7.1.1
   ATP + glucosamine -> ADP + glucosamine-6-phosphate + H+  (cytosol)
   Genes: GCK or HKDC1 or HK1 or HK2 or HK3
   Evidence: PMID 16906315, 7061426, 7150652, 8717435
   KEGG R01961; MetaNetX MNXR100613 Closed in the default model.

5. MAR04299, EC 3.5.99.6
   glucosamine-6-phosphate + H2O -> fructose-6-phosphate + H+ + NH3  (cytosol)
   Genes: GNPDA1 or GNPDA2
   Evidence: PMID 10481053, 12965206, 14484386, 7577655
   KEGG R00765; MetaNetX MNXR99905

6. MAR04300, EC 2.6.1.16
   fructose-6-phosphate + glutamine -> glucosamine-6-phosphate + glutamate  (cytosol)
   Genes: GFPT2 or GFPT1
   Evidence: PMID 10806197, 1247594
   KEGG R00768; MetaNetX MNXR100107, MNXR106675 Closed in the default model.

7. MAR04628, EC 2.3.1.4
   acetyl-CoA + glucosamine-6-phosphate -> CoA + H+ + N-acetylglucosamine-6-phosphate  (cytosol)
   Genes: GNPNAT1
   Evidence: PMID 10777580, 13428743, 2390284
   Rhea 10293, 10292; KEGG R02058; MetaNetX MNXR95248 Closed in the default model.

8. MAR04629, EC 3.5.1.25
   H2O + N-acetylglucosamine-6-phosphate -> acetate + glucosamine-6-phosphate  (cytosol)
   Genes: AMDHD2 or CEMP1
   KEGG R02059; MetaNetX MNXR95528

9. MAR04631, EC 5.4.2.3
   N-acetylglucosamine-6-phosphate -> N-acetylglucosamine-1-phosphate  (cytosol)
   Genes: PGM3
   Evidence: PMID 11004509, 1149741
   KEGG R02086; MetaNetX MNXR95250

10. MAR04158, EC 2.7.7.23
   H+ + N-acetylglucosamine-1-phosphate + UTP -> PPi + UDP-N-acetylglucosamine  (cytosol)
   Genes: UAP1 or UAP1L1
   Evidence: PMID 6303311
   KEGG R00415; MetaNetX MNXR105033

11. MAR04159, EC 5.1.3.7
   UDP-N-acetyl-D-galactosamine <-> UDP-N-acetylglucosamine  (cytosol)
   Genes: GALE
   Evidence: PMID 11841944, 2820646, 656081
   KEGG R00418; MetaNetX MNXR105026, MNXR105027

12. MAR04526, EC 5.1.3.14
   H2O + UDP-N-acetylglucosamine -> H+ + N-acetyl-D-mannosamine + UDP  (cytosol)
   Genes: GNE
   Evidence: PMID 10431835, 15748884, 3740419, 4337336, 5063602, 5417402, 9305887, 9305888
   KEGG R00414; MetaNetX MNXR105025 Closed in the default model.

13. MAR04527, EC 5.1.3.8
   N-acetyl-D-mannosamine <-> N-acetylglucosamine  (cytosol)
   Genes: RENBP
   Evidence: PMID 10502668, 11098137, 3977862, 3995085, 6303311, 9990133
   KEGG R01207; MetaNetX MNXR95247

14. MAR04524, EC 2.7.1.59
   ATP + N-acetylglucosamine -> ADP + H+ + N-acetylglucosamine-6-phosphate  (cytosol)
   Genes: NAGK
   Evidence: PMID 10824116, 9523722
   KEGG R01201; MetaNetX MNXR95249

15. MAR04528, EC 2.7.1.60
   ATP + N-acetyl-D-mannosamine -> ADP + H+ + N-acetylmannosamine-6-phosphate  (cytosol)
   Genes: GNE
   Evidence: PMID 10431835, 6303311
   KEGG R02705; MetaNetX MNXR95805

16. MAR04529, EC 2.5.1.56, 2.5.1.57
   H2O + N-acetylmannosamine-6-phosphate + PEP -> N-acetylneuraminate-9-phosphate + Pi  (cytosol)
   Genes: NANS
   Evidence: PMID 10749855, 11886839, 3977862, 6093772
   KEGG R04435; MetaNetX MNXR108888, MNXR95288

17. MAR04530, EC 3.1.3.29
   H2O + N-acetylneuraminate-9-phosphate -> N-acetylneuraminate + Pi  (cytosol)
   Genes: NANP
   Evidence: PMID 16237198, 6093772, 6651781
   KEGG R01805; MetaNetX MNXR107181, MNXR95290

18. MAR04531, EC 1.14.18.2
   H+ + N-acetylneuraminate + NADH + O2 -> H2O + NAD+ + neungc  (cytosol)
   Evidence: PMID 11522391, 12192086
   KEGG R01803; MetaNetX MNXR105335, MNXR107180

19. MAR04532, EC 2.7.7.43
   CMP-neuNGc + PPi <-> CTP + neungc  (cytosol)
   Genes: CMAS
   Evidence: PMID 1577759, 422125, 4288894, 4803836, 9689047
   KEGG R04215; MetaNetX MNXR105365, MNXR108739

20. MAR08377, EC 2.7.7.43
   CTP + N-acetylneuraminate -> CMP-N-acetylneuraminate + PPi  (cytosol)
   Genes: CMAS
   KEGG R01117; MetaNetX MNXR95295

21. MAR08373
   N-acetyl-D-mannosamine + pyruvate <-> N-acetylneuraminate  (cytosol)
   Genes: NPL
   Rhea 23299, 23296; KEGG R01811; MetaNetX MNXR95296

22. MAR04525, EC 5.1.3.14
   H2O + UDP-N-acetylglucosamine -> H+ + N-acetyl-D-mannosamine + UDP  (endoplasmic reticulum)
   Genes: GNE
   Evidence: PMID 10431835, 15748884, 3740419, 4337336, 5063602, 5417402, 9305887, 9305888
   KEGG R00414; MetaNetX MNXR105025 Closed in the default model.

23. MAR04533, EC 1.14.18.2
   CMP-neuNGc + H2O + NAD+ -> CMP-N-acetylneuraminate + H+ + NADH + O2  (cytosol)
   Evidence: PMID 11211935, 2249689, 8112313
   KEGG R01115; MetaNetX MNXR105317, MNXR106831 Closed in the default model.

24. MAR04534, EC 1.14.18.2
   CMP-neuNGc + H2O + NADP+ -> CMP-N-acetylneuraminate + H+ + NADPH + O2  (cytosol)
   Evidence: PMID 10052592, 1964451, 2249689
   KEGG R01116; MetaNetX MNXR105318

25. MAR04536, EC 2.7.7.43
   CMP-N-acetylneuraminate + PPi <-> CTP + N-acetylneuraminate  (nucleus)
   Genes: CMAS
   Evidence: PMID 6084482, 9689047
   KEGG R01117; MetaNetX MNXR95295

26. MAR08366
   ATP + N-acetylgalactosamine -> ADP + H+ + N-acetylgalactosamine-1-phosphate  (cytosol)
   MetaNetX MNXR95241 Closed in the default model.

27. MAR08368
   H+ + N-acetylgalactosamine-1-phosphate + UTP -> PPi + UDP-N-acetyl-D-galactosamine  (cytosol)
   KEGG R10183; MetaNetX MNXR105031 Closed in the default model.

28. MAR08367
   ITP + N-acetylgalactosamine -> H+ + IDP + N-acetylgalactosamine-1-phosphate  (cytosol)
   MetaNetX MNXR95242 Closed in the default model.

29. MAR08371
   H2O + mannose-6-phosphate + PEP -> 3-deoxy-D-glycero-D-galacto-2-nonulosonic acid-9-phosphate + Pi  (cytosol)
   Genes: NANS
   MetaNetX MNXR95289

30. MAR08372
   3-deoxy-D-glycero-D-galacto-2-nonulosonic acid-9-phosphate + H2O -> 3-deoxy-D-glycero-D-galacto-2-nonulosonic acid + Pi  (cytosol)
   MetaNetX MNXR100931

31. MAR08375, EC 3.2.1.14
   chitin-component + H2O -> N-acetylglucosamine  (cytosol)
   Genes: MANSC1 or CHI3L1 or CHIT1 or CHIA
   KEGG R00022; MetaNetX MNXR96717 Closed in the default model.

32. MAR08376, EC 3.2.1.14
   chitin-component + H2O -> N-acetylglucosamine  (extracellular)
   Genes: CHIA
   KEGG R00022; MetaNetX MNXR96731 Closed in the default model.

Subsystem: Amino sugar and nucleotide sugar metabolism